Inositol phosphate metabolism in Salmonella enterica subsp enterica serovar Enteritidis str 81 2625
Subsystem of AGORA2 Salmonella enterica subsp enterica serovar Enteritidis str 81 2625, a genome-scale metabolic model of Salmonella enterica subsp enterica serovar Enteritidis str 81 2625, version 2.01. It holds 3 reactions and 1 gene.

reaction | equation | compartment | EC | gene rule | PMID
Myo-Inositol 1-Phosphatase | H2O + 1D-myo-inositol 1-phosphate(2-) → myo-inositol + phosphate | cytosol | 3.1.3.25 | SEEE2625_RS33330 | -
Myo-Inositol 3-Phosphatase | H2O + 1D-myo-inositol 3-phosphate(2-) → myo-inositol + phosphate | cytosol | 3.1.3.25 | SEEE2625_RS33330 | -
Myo-Inositol 4-Phosphatase | H2O + 1D-myo-inositol 4-phosphate(2-) → myo-inositol + phosphate | cytosol | 3.1.3.25 | SEEE2625_RS33330 | -